Organism: Chlorobium limicola
Category: Metabolite Pathway / Metabolic
Propagated by homology from SMP0653530

## Summary
The metabolism of 1-Acyl-sn-glycero-3-phosphoethanolamine compounds represents a tightly coordinated sequence of biosynthetic and degradative processes that connect lipid metabolism with central carbon pathways such as glycolysis. The pathway typically begins with the formation of glycerol 3-phosphate, generated through the NADPH-dependent reduction of dihydroxyacetone phosphate (DHAP) by glycerol-3-phosphate dehydrogenase, linking the lipid pathway to glycolytic intermediates. This glycerol 3-phosphate then serves as a foundational scaffold for phospholipid biosynthesis. In the first acylation step, glycerol-3-phosphate acyltransferase transfers an acyl group from a corresponding acyl-CoA (such as lauroyl-, myristoyl-, or palmitoyl-CoA) to the sn-1 position, producing a lysophosphatidic acid (LysoPA) species. A second acyl chain, typically unsaturated, is added at the sn-2 position by 1-acylglycerol-3-phosphate O-acyltransferase, forming a fully acylated phosphatidic acid (PA). This PA is then activated by CDP-diglyceride synthetase using cytidine triphosphate (CTP) to yield CDP-diacylglycerol (CDP-DG), a key intermediate in the biosynthesis of phospholipids. Through the action of phosphatidylserine synthase, L-serine is incorporated to form phosphatidylserine (PS), which is subsequently decarboxylated by phosphatidylserine decarboxylase to produce phosphatidylethanolamine (PE). This PE can then undergo N-acylation of its ethanolamine headgroup, catalyzed by phospholipase A1, which transfers an additional acyl group (often saturated) from an acyl-CoA to form 1-Acyl-sn-glycero-3-phosphoethanolamine (N-acyl-PE). At this point, the N-acyl-PE molecule may function as a membrane-associated signaling or structural lipid. However, it can also be routed back into central metabolism. Glycerophosphoryl diester phosphodiesterase hydrolyzes the compound to yield 1-acyl-sn-glycerol 3-phosphate, ethanolamine, and a proton. The liberated ethanolamine is further catabolized by ethanolamine ammonia-lyase, which converts it into acetaldehyde and ammonia. Acetaldehyde is then oxidized by acetaldehyde dehydrogenase in the presence of NAD⁺ and Coenzyme A to form acetyl-CoA, a core metabolic intermediate that feeds directly into the TCA cycle or glycolysis via the acetyl-CoA.

Pathway: 2-Acyl-sn-glycero-3-phosphoglycerol (n-C12:0) metabolism (SMP0693301)